# Cobalamin transport and metabolism - Halobacterium salinarum NRC-34001
KEGG pathway hanr04980
Organism: Halobacterium salinarum NRC-34001 (Prokaryotes > Archaea > Methanobacteriota > Halobacterium)
Genes are placed on KEGG's reference pathway by orthology. The organism may not use every step.
Class: Organismal Systems > Digestive system

Interactions and regulation (reference wiring, genes placed by orthology):
  LJ422_06285 [MMAB] activates Cob(II)alamin by binding.
  Cobamide coenzyme binds meaB.

Genes:
  LJ422_06285: cob(I)yrinic acid a,c-diamide adenosyltransferase [K00798; EC 2.5.1.17]
  meaB (LJ422_02810): methylmalonyl Co-A mutase-associated GTPase MeaB [K07588; EC 3.6.5.-]
